Terpenoid backbone biosynthesis in Homo sapiens
Subsystem of ecModel_batch (SysBioChalmers/EnzymeConstrained_humanModels), a genome-scale metabolic model of Homo sapiens. It holds 11 reactions and 7 genes.

reaction | equation | compartment | EC | gene rule | PMID
arm_HMR_6901: (arm) | farnesyl-PP + 7 isopentenyl-pPP → pmet_HMR_6901 | cytosol | - | PDSS1 or PDSS2 | -
HMR_6901No1: (No1) | pmet_HMR_6901 [cytosol] + 2.4155e-05 prot_Q5T2R2 [extracellular] → all-trans-decaprenyl-diphosphate [cytosol] + 7 PPi [cytosol] | several | - | PDSS1 | -
HMR_6901No2: (No2) | pmet_HMR_6901 [cytosol] + 2.4155e-05 prot_Q86YH6 [extracellular] → all-trans-decaprenyl-diphosphate [cytosol] + 7 PPi [cytosol] | several | - | PDSS2 | -
HMR_6903No1: (No1) | 4-hydroxybenzoate [mitochondria] + all-trans-decaprenyl-diphosphate [mitochondria] + 0.036619 prot_Q96H96 [extracellular] → 3-decaprenyl-4-hydroxybenzoate [mitochondria] + PPi [mitochondria] | several | - | COQ2 | -
HMR_6904No1: (No1) | 3-decaprenyl-4-hydroxybenzoate [mitochondria] + H+ [mitochondria] + NADPH [mitochondria] + O2 [mitochondria] + 1.177e-05 prot_Q9Y2Z9 [extracellular] → 3,4-dihydroxy-5-all-trans-decaprenylbenzoate [mitochondria] + H2O [mitochondria] + NADP+ [mitochondria] | several | - | COQ6 | -
HMR_6905No1: (No1) | 3,4-dihydroxy-5-all-trans-decaprenylbenzoate [mitochondria] + SAM [mitochondria] + 3.1566e-06 prot_Q9NZJ6 [extracellular] → 3-methoxy-4-hydroxy-5-all-trans-decaprenylbenzoate [mitochondria] + H+ [mitochondria] + SAH [mitochondria] | several | - | COQ3 | -
HMR_6906 | 3-methoxy-4-hydroxy-5-all-trans-decaprenylbenzoate + H+ → 2-methoxy-6-(all-trans-decaprenyl)phenol + CO2 | mitochondria | 4.1.1.- | - | -
HMR_6907No1: (No1) | 2-methoxy-6-(all-trans-decaprenyl)phenol [mitochondria] + H+ [mitochondria] + NADPH [mitochondria] + O2 [mitochondria] + 1.177e-05 prot_Q9Y2Z9 [extracellular] → 2-methoxy-6-all trans-decaprenyl-2-methoxy-1,4-benzoquinol [mitochondria] + H2O [mitochondria] + NADP+ [mitochondria] | several | - | COQ6 | -
HMR_6908No1: (No1) | 2-methoxy-6-all trans-decaprenyl-2-methoxy-1,4-benzoquinol [mitochondria] + SAM [mitochondria] + 3.1566e-06 prot_Q5HYK3 [extracellular] → 6-methoxy-3-methyl-2-all-trans-decaprenyl-1,4-benzoquinol [mitochondria] + H+ [mitochondria] + SAH [mitochondria] | several | - | COQ5 | -
HMR_6909No1: (No1) | 6-methoxy-3-methyl-2-all-trans-decaprenyl-1,4-benzoquinol [mitochondria] + H+ [mitochondria] + NADPH [mitochondria] + O2 [mitochondria] + 1.177e-05 prot_Q99807 [extracellular] → 3-demethylubiquinol-10 [mitochondria] + H2O [mitochondria] + NADP+ [mitochondria] | several | - | COQ7 | -
HMR_6910No1: (No1) | 3-demethylubiquinol-10 [mitochondria] + SAM [mitochondria] + 3.1566e-06 prot_Q9NZJ6 [extracellular] → H+ [mitochondria] + SAH [mitochondria] + ubiquinol [mitochondria] | several | - | COQ3 | -

Genes: PDSS1, PDSS2, COQ2, COQ6, COQ3, COQ5, COQ7